One subsystem of miBC2022_Adlercreutzia_murintestinalis_DSM112345-draft (thh32/MiMiC2), a genome-scale metabolic model of an organism or community that the file does not name: 16 reactions and 7 genes.

1. citrate hydroxymutase, EC 4.2.1.3, 4.2.1.4
   Citrate ⇌ Isocitrate  (cytosol)
   Genes: NODE_9_length_89187_cov_16.602491_2284_4914
   KEGG R01324; MetaNetX MNXR95384

2. Isocitrate:NADP+ oxidoreductase (decarboxylating), EC 1.1.1.42
   NADP + Isocitrate → CO2 + 2-Oxoglutarate + NADPH  (cytosol)
   Genes: NODE_9_length_89187_cov_16.602491_915_1952
   KEGG R00267; MetaNetX MNXR100781

3. Isocitrate:NADP+ oxidoreductase (decarboxylating), EC 1.1.1.42
   NADP + Isocitrate ⇌ H+ + NADPH + Oxalosuccinate  (cytosol)
   Genes: NODE_9_length_89187_cov_16.602491_915_1952
   KEGG R01899; MetaNetX MNXR105340

4. oxalosuccinate carboxy-lyase (2-oxoglutarate-forming), EC 1.1.1.42
   H+ + Oxalosuccinate → CO2 + 2-Oxoglutarate  (cytosol)
   Genes: NODE_9_length_89187_cov_16.602491_915_1952
   KEGG R00268; MetaNetX MNXR105305

5. Isocitrate:NADP+ oxidoreductase, EC 1.1.1.42
   NADP + D-threo-Isocitric acid ⇌ H+ + NADPH + Oxalosuccinate  (cytosol)
   Genes: NODE_9_length_89187_cov_16.602491_915_1952

6. Isocitrate:NADP+ oxidoreductase, EC 1.1.1.42
   NADP + D-erythro-Isocitric acid ⇌ H+ + NADPH + Oxalosuccinate  (cytosol)
   Genes: NODE_9_length_89187_cov_16.602491_915_1952

7. isocitrate hydro-lyase (cis-aconitate-forming), EC 4.2.1.3, 4.2.1.4
   Isocitrate ⇌ H2O + cis-Aconitate  (cytosol)
   Genes: NODE_9_length_89187_cov_16.602491_2284_4914
   KEGG R01900; MetaNetX MNXR95387

8. citrate hydro-lyase (cis-aconitate-forming), EC 4.2.1.3, 4.2.1.4
   Citrate ⇌ H2O + cis-Aconitate  (cytosol)
   Genes: NODE_9_length_89187_cov_16.602491_2284_4914
   KEGG R01325; MetaNetX MNXR95386

9. isocitrate hydro-lyase (cis-aconitate-forming), EC 4.2.1.3, 4.2.1.4
   D-threo-Isocitric acid ⇌ H2O + cis-Aconitate  (cytosol)
   Genes: NODE_9_length_89187_cov_16.602491_2284_4914

10. isocitrate hydro-lyase (cis-aconitate-forming), EC 4.2.1.3, 4.2.1.4
   D-erythro-Isocitric acid ⇌ H2O + cis-Aconitate  (cytosol)
   Genes: NODE_9_length_89187_cov_16.602491_2284_4914

11. citrate hydroxymutase, EC 4.2.1.3, 4.2.1.4
   Citrate ⇌ D-threo-Isocitric acid  (cytosol)
   Genes: NODE_9_length_89187_cov_16.602491_2284_4914

12. Isocitrate:NADP+ oxidoreductase (decarboxylating), EC 1.1.1.42
   NADP + D-threo-Isocitric acid → CO2 + 2-Oxoglutarate + NADPH  (cytosol)
   Genes: NODE_9_length_89187_cov_16.602491_915_1952

13. citrate hydroxymutase, EC 4.2.1.3, 4.2.1.4
   Citrate ⇌ D-erythro-Isocitric acid  (cytosol)
   Genes: NODE_9_length_89187_cov_16.602491_2284_4914

14. Isocitrate:NADP+ oxidoreductase (decarboxylating), EC 1.1.1.42
   NADP + D-erythro-Isocitric acid → CO2 + 2-Oxoglutarate + NADPH  (cytosol)
   Genes: NODE_9_length_89187_cov_16.602491_915_1952

15. pyruvate ferredoxin oxidoreductase, EC 1.2.7.1
   CO2 + H+ + Acetyl-CoA + 2 Reducedferredoxin ⇌ Pyruvate + CoA + 2 Oxidizedferredoxin  (cytosol)
   Genes: NODE_14_length_62154_cov_15.317010_25279_28926 and NODE_20_length_40314_cov_16.397818_14415_13252 and NODE_20_length_40314_cov_16.397818_13219_12290

16. 2-oxobutanoate:ferredoxin 2-oxidoreductase (CoA-propionylating), EC 1.2.7.7
   CoA + 2-Oxobutyrate + 2 Oxidizedferredoxin → CO2 + H+ + Propionyl-CoA + 2 Reducedferredoxin  (cytosol)
   Genes: NODE_14_length_62154_cov_15.317010_25279_28926 and NODE_20_length_40314_cov_16.397818_13219_12290 and NODE_20_length_40314_cov_16.397818_14415_13252 and NODE_6_length_107690_cov_14.744919_26249_25206 and NODE_6_length_107690_cov_14.744919_25171_24446

Subsystem: reductive TCA cycle I